Propanoate metabolism in Helicobacter pylori UM066
Subsystem of 1321940.5 (emmamglass/Bacterial_Pathogens_GENRE_Database), a genome-scale metabolic model of Helicobacter pylori UM066. It holds 6 reactions and 10 genes.
The model file names no subsystems; reactions are grouped by the subsystem or pathway that their identifiers have in BiGG, VMH, KEGG or MetaCyc, so a group may be only a fragment of its pathway.
The model names genes by KEGG entries, such as hpyu:K751_05445. These are probably homologs, not this organism's own genes.

reaction | equation | compartment | EC | gene rule | PMID
rxn35418_c: ATP:propanoate adenyltransferase | Propionate + ATP => Propionyladenylate + PPi | cytosol | 6.2.1.1, 6.2.1.17 | hpyu:K751_05445 or lok:Loa_02491 | -
rxn35424_c: Propionyladenylate:Coa Propionyltransferase | CoA + Propionyladenylate <=> AMP + H+ + Propionyl-CoA | cytosol | 6.2.1.1, 6.2.1.17 | hpyu:K751_05445 or lok:Loa_02491 | -
rxn14178_c: 2-oxobutanoate:ferredoxin 2-oxidoreductase (CoA-propanoylating) | 2-Oxobutyrate + CoA + 2 Oxidizedferredoxin <=> CO2 + H+ + Propionyl-CoA + 2 Reducedferredoxin | cytosol | 1.2.7.1, 1.2.7.2 | hpyu:K751_02090 or hef:HPF16_1052 or hpyu:K751_02085 or hef:HPF16_1051 | -
rxn28107_c: PTAALT-RXN | Phosphate + Propionyl-CoA <=> CoA + Propionyl phosphate | cytosol | 2.3.1.-, 2.3.1.222, 2.3.1.8 | hpyu:K751_02920 | -
rxn28091_c: ATP:propanoate phosphotransferase | ATP + Propionate <=> Propionyl phosphate + ADP | cytosol | 2.7.2.1, 2.7.2.15 | hpyu:K751_02925 | -
rxn33789_c: 2-Methylisocitrate Dehydratase | cis-2-Methylaconitate + H2O <=> Methylisocitrate | cytosol | 4.2.1.99 | hef:HPF16_0581 or hpyu:K751_08700 | -

Genes: hpyu:K751_05445, lok:Loa_02491, hpyu:K751_02925, hpyu:K751_02090, hef:HPF16_1052, hpyu:K751_02085, hef:HPF16_1051, hef:HPF16_0581, hpyu:K751_08700, hpyu:K751_02920